# Metabolic pathways - Pullulanibacillus sp. KACC 23026 (part 4 of 7)
KEGG pathway puk01100
Organism: Pullulanibacillus sp. KACC 23026 (Prokaryotes > Bacteria > Bacilli > Pullulanibacillus)
Derived from the reference map by orthology, which does not show that the pathway is active here.

Pimeloyl-ACP biosynthesis, BioC-BioH pathway, malonyl-ACP => pimeloyl-ACP (module M00572, partly present):
5. Enoylglutaryl-[acp] methyl ester <=> Glutaryl-[acp] methyl ester. Enoylglutaryl-[acp] methyl ester + NADPH + H+ <=> Glutaryl-[acp] methyl ester + NADP+ (R10118, EC 1.3.1.10). Catalysed by enoyl-[acyl-carrier protein] reductase I: fabI.
6. Glutaryl-[acp] methyl ester <=> 3-Ketopimeloyl-[acp] methyl ester. Glutaryl-[acp] methyl ester + Malonyl-[acyl-carrier protein] <=> 3-Ketopimeloyl-[acp] methyl ester + CO2 + Acyl-carrier protein (R10119, EC 2.3.1.179). Catalysed by 3-oxoacyl-[acyl-carrier-protein] synthase II: PU629_12470, fabF.
7. 3-Ketopimeloyl-[acp] methyl ester <=> 3-Hydroxypimeloyl-[acp] methyl ester. 3-Ketopimeloyl-[acp] methyl ester + NADPH + H+ <=> 3-Hydroxypimeloyl-[acp] methyl ester + NADP+ (R10120, EC 1.1.1.100). Catalysed by 3-oxoacyl-[acyl-carrier protein] reductase: PU629_02595, PU629_05830, PU629_09885, PU629_11530, PU629_11660, PU629_15530, fabG.
8. 3-Hydroxypimeloyl-[acp] methyl ester <=> Enoylpimeloyl-[acp] methyl ester. 3-Hydroxypimeloyl-[acp] methyl ester <=> Enoylpimeloyl-[acp] methyl ester + H2O (R10121, EC 4.2.1.59). Catalysed by 3-hydroxyacyl-[acyl-carrier-protein] dehydratase: fabZ.
9. Enoylpimeloyl-[acp] methyl ester <=> Pimeloyl-[acyl-carrier protein] methyl ester. Enoylpimeloyl-[acp] methyl ester + NADPH + H+ <=> Pimeloyl-[acyl-carrier protein] methyl ester + NADP+ (R10122, EC 1.3.1.10). Catalysed by enoyl-[acyl-carrier protein] reductase I: fabI.
10. Pimeloyl-[acyl-carrier protein] methyl ester <=> Pimeloyl-[acyl-carrier protein]. Reaction R09725. No gene is listed for this step.

Thiamine biosynthesis, prokaryotes, AIR (+ DXP/glycine) => TMP/TPP (module M00895, partly present):
1. Sulfur-carrier protein <=> Adenylyl-[sulfur-carrier protein]. Sulfur-carrier protein + ATP <=> Adenylyl-[sulfur-carrier protein] + Diphosphate (R07459, EC 2.7.7.73). Catalysed by sulfur carrier protein ThiS adenylyltransferase: PU629_02910, PU629_11725.
2. Adenylyl-[sulfur-carrier protein] <=> Thiocarboxy-[sulfur-carrier protein]. [Enzyme]-S-sulfanylcysteine + Adenylyl-[sulfur-carrier protein] + Reduced acceptor <=> AMP + Thiocarboxy-[sulfur-carrier protein] + [Enzyme]-cysteine + Acceptor (R07461, EC 2.8.1.4). Catalysed by tRNA uracil 4-sulfurtransferase: thiI (PU629_05790).
3. New starting compound: Glycine <=> Iminoglycine. Glycine + Oxygen <=> Iminoglycine + Hydrogen peroxide (R07463, EC 1.4.3.19). Catalysed by glycine oxidase: thiO (PU629_02895).
4. 1-Deoxy-D-xylulose 5-phosphate + Iminoglycine + Thiocarboxy-[sulfur-carrier protein] <=> 2-[(2R,5Z)-2-Carboxy-4-methylthiazol-5(2H)-ylidene]ethyl phosphate. 1-Deoxy-D-xylulose 5-phosphate + Iminoglycine + Thiocarboxy-[sulfur-carrier protein] <=> 2-[(2R,5Z)-2-Carboxy-4-methylthiazol-5(2H)-ylidene]ethyl phosphate + Sulfur-carrier protein + 2 H2O (R10247, EC 2.8.1.10). Catalysed by thiazole synthase: PU629_02905.
5. 2-[(2R,5Z)-2-Carboxy-4-methylthiazol-5(2H)-ylidene]ethyl phosphate <=> 2-(2-Carboxy-4-methylthiazol-5-yl)ethyl phosphate (R09977, EC 5.3.99.10). Catalysed by thiazole tautomerase (transcriptional regulator TenI): PU629_02890.
6. New starting compound: Aminoimidazole ribotide <=> 4-Amino-2-methyl-5-(phosphooxymethyl)pyrimidine. Aminoimidazole ribotide + S-Adenosyl-L-methionine <=> 4-Amino-2-methyl-5-(phosphooxymethyl)pyrimidine + 5'-Deoxyadenosine + L-Methionine + Formate + CO (R03472, EC 4.1.99.17). Catalysed by phosphomethylpyrimidine synthase: thiC (PU629_18770).
7. 4-Amino-2-methyl-5-(phosphooxymethyl)pyrimidine <=> 4-Amino-5-hydroxymethyl-2-methylpyrimidine diphosphate. Reaction R04509 (thiD), as in step 3 of module M00899.
8. 4-Amino-5-hydroxymethyl-2-methylpyrimidine diphosphate + 2-(2-Carboxy-4-methylthiazol-5-yl)ethyl phosphate <=> Thiamin monophosphate. 4-Amino-5-hydroxymethyl-2-methylpyrimidine diphosphate + 2-(2-Carboxy-4-methylthiazol-5-yl)ethyl phosphate <=> Thiamin monophosphate + Diphosphate + CO2 (R10712, EC 2.5.1.3). Catalysed by thiamine-phosphate pyrophosphorylase: thiE.
9. Thiamin monophosphate <=> Thiamin diphosphate. Reaction R00617. No gene is listed for this step.

Tryptophan biosynthesis, chorismate => tryptophan (module M00023, partly present):
1. Chorismate <=> Anthranilate. Chorismate + Ammonia <=> Anthranilate + Pyruvate + H2O (R00985, EC 4.1.3.27). Catalysed by anthranilate synthase component I: trpE (PU629_14510). Alternatively: Chorismate + L-Glutamine <=> Anthranilate + Pyruvate + L-Glutamate (R00986, EC 4.1.3.27). Catalysed by anthranilate synthase component I: trpE.
2. Anthranilate <=> N-(5-Phospho-D-ribosyl)anthranilate. N-(5-Phospho-D-ribosyl)anthranilate + Diphosphate <=> Anthranilate + 5-Phospho-alpha-D-ribose 1-diphosphate (R01073, EC 2.4.2.18). Catalysed by anthranilate phosphoribosyltransferase: trpD (PU629_14505).
3. N-(5-Phospho-D-ribosyl)anthranilate <=> 1-(2-Carboxyphenylamino)-1-deoxy-D-ribulose 5-phosphate (R03509, EC 5.3.1.24). Catalysed by phosphoribosylanthranilate isomerase: PU629_14495.
4. 1-(2-Carboxyphenylamino)-1-deoxy-D-ribulose 5-phosphate <=> Indoleglycerol phosphate. 1-(2-Carboxyphenylamino)-1-deoxy-D-ribulose 5-phosphate <=> Indoleglycerol phosphate + CO2 + H2O (R03508, EC 4.1.1.48). Catalysed by indole-3-glycerol phosphate synthase: trpC (PU629_14500).
5. Indoleglycerol phosphate <=> L-Tryptophan. L-Serine + Indoleglycerol phosphate <=> L-Tryptophan + D-Glyceraldehyde 3-phosphate + H2O (R02722, EC 4.2.1.20). Catalysed by tryptophan synthase alpha chain: trpA (PU629_14485); tryptophan synthase beta chain: trpB (PU629_14490).

De novo pyrimidine biosynthesis, glutamine (+ PRPP) => UMP (module M00051, partly present):
1. L-Glutamine <=> Carbamoyl phosphate. 2 ATP + L-Glutamine + HCO3- + H2O <=> 2 ADP + Orthophosphate + L-Glutamate + Carbamoyl phosphate (R00575, EC 6.3.5.5). Catalysed by carbamoyl-phosphate synthase large subunit: carB (PU629_01540), carB (PU629_16005); carbamoyl-phosphate synthase small subunit: PU629_01535, PU629_16010.
2. Carbamoyl phosphate <=> N-Carbamoyl-L-aspartate. Carbamoyl phosphate + L-Aspartate <=> Orthophosphate + N-Carbamoyl-L-aspartate (R01397, EC 2.1.3.2). Catalysed by aspartate carbamoyltransferase catalytic subunit: PU629_16020.
3. N-Carbamoyl-L-aspartate <=> (S)-Dihydroorotate. (S)-Dihydroorotate + H2O <=> N-Carbamoyl-L-aspartate (R01993, EC 3.5.2.3). Catalysed by dihydroorotase: PU629_13705, PU629_16015.
4. (S)-Dihydroorotate <=> Orotate. (S)-Dihydroorotate + NAD+ <=> Orotate + H+ + NADH (R01869, EC 1.3.1.14). Catalysed by dihydroorotate dehydrogenase electron transfer subunit: PU629_16000; dihydroorotate dehydrogenase (NAD+) catalytic subunit: PU629_15995.
5. Orotate + 5-Phospho-alpha-D-ribose 1-diphosphate <=> Orotidine 5'-phosphate. Orotidine 5'-phosphate + Diphosphate <=> Orotate + 5-Phospho-alpha-D-ribose 1-diphosphate (R01870, EC 2.4.2.10). Catalysed by orotate phosphoribosyltransferase: pyrE (PU629_15985).
6. Orotidine 5'-phosphate <=> UMP. Orotidine 5'-phosphate <=> UMP + CO2 (R00965, EC 4.1.1.23). Catalysed by orotidine-5'-phosphate decarboxylase: pyrF (PU629_15990).

Leucine degradation, leucine => acetoacetate + acetyl-CoA (module M00036, partly present):
1. L-Leucine <=> 4-Methyl-2-oxopentanoate. L-Leucine + 2-Oxoglutarate <=> 4-Methyl-2-oxopentanoate + L-Glutamate (R01090, EC 2.6.1.42). Catalysed by branched-chain amino acid aminotransferase: PU629_16920.
2. 4-Methyl-2-oxopentanoate + Enzyme N6-(lipoyl)lysine => [Dihydrolipoyllysine-residue (2-methylpropanoyl)transferase] S-(3-methylbutanoyl)dihydrolipoyllysine. 4-Methyl-2-oxopentanoate + Thiamin diphosphate <=> 3-Methyl-1-hydroxybutyl-ThPP + CO2 (R07601, EC 1.2.4.4). Catalysed by 2-oxoisovalerate dehydrogenase E1 component subunit alpha: PU629_08230; 2-oxoisovalerate dehydrogenase E1 component subunit beta: PU629_08235. Then: 3-Methyl-1-hydroxybutyl-ThPP + Enzyme N6-(lipoyl)lysine <=> [Dihydrolipoyllysine-residue (2-methylpropanoyl)transferase] S-(3-methylbutanoyl)dihydrolipoyllysine + Thiamin diphosphate (R07602, EC 1.2.4.4). Catalysed by 2-oxoisovalerate dehydrogenase E1 component subunit alpha: PU629_08230; 2-oxoisovalerate dehydrogenase E1 component subunit beta: PU629_08235.
3. [Dihydrolipoyllysine-residue (2-methylpropanoyl)transferase] S-(3-methylbutanoyl)dihydrolipoyllysine <=> 3-Methylbutanoyl-CoA + Enzyme N6-(dihydrolipoyl)lysine. 3-Methylbutanoyl-CoA + Enzyme N6-(dihydrolipoyl)lysine <=> CoA + [Dihydrolipoyllysine-residue (2-methylpropanoyl)transferase] S-(3-methylbutanoyl)dihydrolipoyllysine (R04097, EC 2.3.1.168). Catalysed by 2-oxoisovalerate dehydrogenase E2 component (dihydrolipoyl transacylase): PU629_08240.
4. Enzyme N6-(dihydrolipoyl)lysine <=> Enzyme N6-(lipoyl)lysine. Reaction R07618 (lpdA), as in step 6 of module M00009.
5. From the product of step 3: 3-Methylbutanoyl-CoA <=> 3-Methylcrotonyl-CoA. Reaction R04095. No gene is listed for this step.
6. 3-Methylcrotonyl-CoA <=> 3-Methylglutaconyl-CoA. Reaction R04138. No gene is listed for this step.
7. 3-Methylglutaconyl-CoA <=> (S)-3-Hydroxy-3-methylglutaryl-CoA. Reaction R02085. No gene is listed for this step.
8. (S)-3-Hydroxy-3-methylglutaryl-CoA <=> Acetoacetate. (S)-3-Hydroxy-3-methylglutaryl-CoA <=> Acetyl-CoA + Acetoacetate (R01360, EC 4.1.3.4). Catalysed by hydroxymethylglutaryl-CoA lyase: PU629_15040.

Purine degradation, xanthine => urea (module M00546, partly present):
1. Xanthine <=> Urate. Xanthine + NAD+ + H2O <=> Urate + NADH + H+ (R02103, EC 1.17.1.4). Catalysed by xanthine dehydrogenase molybdenum-binding subunit: PU629_10850, pucD (PU629_10855), PU629_10860, PU629_10865.
2. Urate <=> 5-Hydroxyisourate. Urate + NADH + H+ + Oxygen <=> 5-Hydroxyisourate + NAD+ + H2O (R09514, EC 1.14.13.113). Catalysed by FAD-dependent urate hydroxylase: PU629_03690.
3. 5-Hydroxyisourate <=> 5-Hydroxy-2-oxo-4-ureido-2,5-dihydro-1H-imidazole-5-carboxylate. 5-Hydroxyisourate + H2O <=> 5-Hydroxy-2-oxo-4-ureido-2,5-dihydro-1H-imidazole-5-carboxylate (R06601, EC 3.5.2.17). Catalysed by 5-hydroxyisourate hydrolase: uraH (PU629_03685).
4. 5-Hydroxy-2-oxo-4-ureido-2,5-dihydro-1H-imidazole-5-carboxylate <=> (S)-Allantoin. 5-Hydroxy-2-oxo-4-ureido-2,5-dihydro-1H-imidazole-5-carboxylate <=> (S)-Allantoin + CO2 (R06604, EC 4.1.1.97). Catalysed by 2-oxo-4-hydroxy-4-carboxy-5-ureidoimidazoline decarboxylase: uraD (PU629_03720).
5. (S)-Allantoin <=> Allantoate. (S)-Allantoin + H2O <=> Allantoate (R02425, EC 3.5.2.5). Catalysed by allantoinase: PU629_03715.
6. Allantoate <=> Urea. Reaction R02422. No gene is listed for this step.

Pyrimidine deoxyribonucleotide biosynthesis, UDP => dTTP (module M00938, partly present):
1. UDP <=> dUDP. Reaction R02018 (PU629_08055, PU629_10930, PU629_10925), as in step 7 of module M00053.
2. dUDP <=> dUTP. Reaction R02331 (ndk), as in step 8 of module M00053.
3. dUTP <=> dUMP. Reaction R02100. No gene is listed for this step.
4. dUMP <=> dTMP. dUMP + 5,10-Methylenetetrahydrofolate <=> Dihydrofolate + dTMP (R02101, EC 2.1.1.45). Catalysed by thymidylate synthase: PU629_11775.
5. dTMP <=> dTDP. ATP + dTMP <=> ADP + dTDP (R02094, EC 2.7.4.9). Catalysed by dTMP kinase: tmk (PU629_22255).
6. dTDP <=> dTTP. ATP + dTDP <=> ADP + dTTP (R02093, EC 2.7.4.6). Catalysed by nucleoside-diphosphate kinase: ndk.

Glucuronate degradation, glucuronate => pyruvate + glyceraldehyde-3P (module M00061, partly present):
1. D-Glucuronate <=> D-Fructuronate (R01482, EC 5.3.1.12). Catalysed by glucuronate isomerase: uxaC.
2. D-Fructuronate <=> D-Mannonate. Reaction R02454. No gene is listed for this step.
3. D-Mannonate <=> 2-Dehydro-3-deoxy-D-gluconate. D-Mannonate <=> 2-Dehydro-3-deoxy-D-gluconate + H2O (R05606, EC 4.2.1.8). Catalysed by mannonate dehydratase: uxuA (PU629_13080), uxuA (PU629_17365).
4. 2-Dehydro-3-deoxy-D-gluconate <=> 2-Dehydro-3-deoxy-6-phospho-D-gluconate. Reaction R01541 (PU629_02810, PU629_04780, PU629_11380, PU629_17355), as in step 4 of module M00631.
5. 2-Dehydro-3-deoxy-6-phospho-D-gluconate <=> Pyruvate + D-Glyceraldehyde 3-phosphate. Reaction R05605 (PU629_02815, PU629_03090, PU629_04775, PU629_17350, PU629_13670), as in step 5 of module M00631.

Cysteine biosynthesis, methionine => cysteine (module M00609, partly present):
1. L-Methionine <=> S-Adenosyl-L-methionine. Orthophosphate + Diphosphate + S-Adenosyl-L-methionine <=> ATP + L-Methionine + H2O (R00177, EC 2.5.1.6). Catalysed by S-adenosylmethionine synthetase: metK (PU629_05615).
2. S-Adenosyl-L-methionine <=> S-Adenosyl-L-homocysteine (R10404, EC 2.1.1.-). Catalysed by putative AdoMet-dependent methyltransferase: PU629_17965.
3. S-Adenosyl-L-homocysteine <=> S-Ribosyl-L-homocysteine. S-Adenosyl-L-homocysteine + H2O <=> S-Ribosyl-L-homocysteine + Adenine (R00194, EC 3.2.2.9). Catalysed by adenosylhomocysteine nucleosidase: mtnN (PU629_06990), PU629_09060, PU629_09375, PU629_16345.
4. S-Ribosyl-L-homocysteine <=> L-Homocysteine. S-Ribosyl-L-homocysteine <=> (S)-4,5-Dihydroxypentane-2,3-dione + L-Homocysteine (R01291, EC 4.4.1.21). Catalysed by S-ribosylhomocysteine lyase: PU629_06995.
5. L-Homocysteine <=> L-Cystathionine. Reaction R10305. No gene is listed for this step.
6. L-Cystathionine <=> L-Cysteine. Reaction R01001. No gene is listed for this step.

Phenylalanine biosynthesis, chorismate => phenylpyruvate => phenylalanine (module M00024, partly present):
1. Chorismate <=> Prephenate (R01715, EC 5.4.99.5). Catalysed by chorismate mutase: PU629_06755; 3-deoxy-7-phosphoheptulonate synthase / chorismate mutase: PU629_05750.
2. Prephenate <=> Phenylpyruvate. Prephenate <=> Phenylpyruvate + H2O + CO2 (R01373, EC 4.2.1.51). Catalysed by prephenate dehydratase: pheA (PU629_19770).
3. Phenylpyruvate <=> L-Phenylalanine. L-Phenylalanine + 2-Oxoglutarate <=> Phenylpyruvate + L-Glutamate (R00694, EC 2.6.1.9). Catalysed by histidinol-phosphate aminotransferase: hisC.

Tyrosine biosynthesis, chorismate => HPP => tyrosine (module M00025, partly present):
1. Chorismate <=> Prephenate. Reaction R01715 (PU629_06755, PU629_05750), as in step 1 of module M00024.
2. Prephenate <=> 3-(4-Hydroxyphenyl)pyruvate. Prephenate + NAD+ <=> 3-(4-Hydroxyphenyl)pyruvate + CO2 + NADH + H+ (R01728, EC 1.3.1.12). Catalysed by prephenate dehydrogenase: PU629_14475.
3. 3-(4-Hydroxyphenyl)pyruvate <=> L-Tyrosine. L-Tyrosine + 2-Oxoglutarate <=> 3-(4-Hydroxyphenyl)pyruvate + L-Glutamate (R00734, EC 2.6.1.9). Catalysed by histidinol-phosphate aminotransferase: hisC.

GABA (gamma-Aminobutyrate) shunt (module M00027, partly present):
1. L-Glutamate <=> 4-Aminobutanoate. Reaction R00261. No gene is listed for this step.
2. 4-Aminobutanoate <=> Succinate semialdehyde. 4-Aminobutanoate + 2-Oxoglutarate <=> Succinate semialdehyde + L-Glutamate (R01648, EC 2.6.1.19). Catalysed by 4-aminobutyrate aminotransferase / (S)-3-amino-2-methylpropionate transaminase / 5-aminovalerate transaminase: gabT (PU629_13195).
3. Succinate semialdehyde <=> Succinate. Succinate semialdehyde + NAD+ + H2O <=> Succinate + NADH + H+ (R00713, EC 1.2.1.16). Catalysed by succinate-semialdehyde dehydrogenase / glutarate-semialdehyde dehydrogenase: PU629_13200, PU629_17795. Alternatively: Succinate semialdehyde + NADP+ + H2O <=> Succinate + NADPH + H+ (R00714, EC 1.2.1.16, 1.2.1.79). Catalysed by succinate-semialdehyde dehydrogenase / glutarate-semialdehyde dehydrogenase: PU629_13200, PU629_17795.

Isoleucine biosynthesis, pyruvate => 2-oxobutanoate (module M00535, partly present):
1. Pyruvate <=> (R)-2-Methylmalate. Reaction R07399. No gene is listed for this step.
2. (R)-2-Methylmalate <=> 2-Methylmaleate. (R)-2-Methylmalate <=> 2-Methylmaleate + H2O (R03896, EC 4.2.1.35). Catalysed by 3-isopropylmalate/(R)-2-methylmalate dehydratase large subunit: leuC; 3-isopropylmalate/(R)-2-methylmalate dehydratase small subunit: leuD.
3. 2-Methylmaleate <=> D-erythro-3-Methylmalate. 2-Methylmaleate + H2O <=> D-erythro-3-Methylmalate (R03898, EC 4.2.1.35). Catalysed by 3-isopropylmalate/(R)-2-methylmalate dehydratase large subunit: leuC; 3-isopropylmalate/(R)-2-methylmalate dehydratase small subunit: leuD.
4. D-erythro-3-Methylmalate <=> 2-Oxobutanoate. 2-Oxobutanoate + CO2 + NADH + H+ <=> D-erythro-3-Methylmalate + NAD+ (R00994, EC 1.1.1.85). Catalysed by 3-isopropylmalate dehydrogenase: leuB.

Betaine degradation, bacteria, betaine => pyruvate (module M00975, partly present):
1. Betaine <=> N,N-Dimethylglycine. Reaction R13016. No gene is listed for this step.
2. N,N-Dimethylglycine <=> Sarcosine. Reaction R01564 or R01565 or R13028. No gene is listed for this step.
3. Sarcosine <=> Glycine. Sarcosine + H2O + Oxygen <=> Glycine + Formaldehyde + Hydrogen peroxide (R00610, EC 1.5.3.1). Catalysed by sarcosine oxidase: solA (PU629_19080).
4. Glycine <=> L-Serine. Reaction R00945 (PU629_01730), as in step 1 of module M00140.
5. L-Serine <=> Pyruvate. L-Serine <=> Pyruvate + Ammonia (R00220, EC 4.3.1.17, 4.3.1.19). Catalysed by L-serine dehydratase: sdaAA (PU629_15880), sdaAB (PU629_15885); threonine dehydratase: ilvA (PU629_00980).

Serine biosynthesis, glycerate-3P => serine (module M00020, partly present):
1. 3-Phospho-D-glycerate <=> 3-Phosphonooxypyruvate. 3-Phospho-D-glycerate + NAD+ <=> 3-Phosphonooxypyruvate + NADH + H+ (R01513, EC 1.1.1.95). Catalysed by D-3-phosphoglycerate dehydrogenase / 2-oxoglutarate reductase: serA (PU629_11620), PU629_18665.
2. 3-Phosphonooxypyruvate <=> O-Phospho-L-serine. O-Phospho-L-serine + 2-Oxoglutarate <=> 3-Phosphonooxypyruvate + L-Glutamate (R04173, EC 2.6.1.52). Catalysed by phosphoserine aminotransferase: serC (PU629_00910).
3. O-Phospho-L-serine <=> L-Serine. Reaction R00582. No gene is listed for this step.

Further reactions:
  (S)-Methylmalonyl-CoA <=> (R)-Methylmalonyl-CoA. (R)-Methylmalonyl-CoA <=> (S)-Methylmalonyl-CoA (R02765, EC 5.1.99.1). Catalysed by methylmalonyl-CoA/ethylmalonyl-CoA epimerase: PU629_11815.
  3-Oxo-OPC8-CoA <=> OPC6-CoA. OPC6-CoA + Acetyl-CoA <=> CoA + 3-Oxo-OPC8-CoA (R07891, EC 2.3.1.16). Catalysed by acetyl-CoA acyltransferase: PU629_05140.
  3-Oxo-OPC6-CoA <=> OPC4-CoA. OPC4-CoA + Acetyl-CoA <=> CoA + 3-Oxo-OPC6-CoA (R07895, EC 2.3.1.16). Catalysed by acetyl-CoA acyltransferase: PU629_05140.
  3-Oxo-OPC4-CoA <=> (+)-7-Isojasmonic acid CoA. (+)-7-Isojasmonic acid CoA + Acetyl-CoA <=> CoA + 3-Oxo-OPC4-CoA (R07899, EC 2.3.1.16). Catalysed by acetyl-CoA acyltransferase: PU629_05140.
  Phosphoenolpyruvate <=> Oxaloacetate. Orthophosphate + Oxaloacetate <=> H2O + Phosphoenolpyruvate + CO2 (R00345, EC 4.1.1.31). Catalysed by phosphoenolpyruvate carboxylase: ppc (PU629_09895).
  (2S)-Ethylmalonyl-CoA <=> (2R)-Ethylmalonyl-CoA (R09979, EC 5.1.99.1). Catalysed by methylmalonyl-CoA/ethylmalonyl-CoA epimerase: PU629_11815.
  2-Oxoglutarate <=> L-Glutamate. L-Glutamate + NADP+ + H2O <=> 2-Oxoglutarate + Ammonia + NADPH + H+ (R00248, EC 1.4.1.13). Catalysed by glutamate synthase (NADPH) large chain: gltB (PU629_05085); glutamate synthase (NADPH) small chain: PU629_05090.
  D-Erythrose 4-phosphate + Glycerone phosphate <=> Sedoheptulose 1,7-bisphosphate. Sedoheptulose 1,7-bisphosphate <=> Glycerone phosphate + D-Erythrose 4-phosphate (R01829, EC 4.1.2.13). Catalysed by fructose-bisphosphate aldolase, class I: PU629_10125; fructose-bisphosphate aldolase, class II: fba.
  5'-Methylthioadenosine <=> 5-Methylthio-D-ribose. 5'-Methylthioadenosine + H2O <=> Adenine + 5-Methylthio-D-ribose (R01401, EC 3.2.2.9). Catalysed by adenosylhomocysteine nucleosidase: mtnN, PU629_09060, PU629_09375, PU629_16345.
  5'-Methylthioadenosine <=> S-Methyl-5-thio-D-ribose 1-phosphate. 5'-Methylthioadenosine + Orthophosphate <=> Adenine + S-Methyl-5-thio-D-ribose 1-phosphate (R01402, EC 2.4.2.28). Catalysed by purine-nucleoside/S-methyl-5'-thioadenosine phosphorylase / adenosine deaminase: pgeF (PU629_16075).
  15-cis-Phytoene <=> 15,9'-dicis-Phytofluene. 15-cis-Phytoene + Plastoquinone <=> 15,9'-dicis-Phytofluene + Plastoquinol (R09653, EC 1.3.5.5). Catalysed by 15-cis-phytoene desaturase: PU629_14850.
  15,9'-dicis-Phytofluene <=> 9,15,9'-tricis-zeta-Carotene. 15,9'-dicis-Phytofluene + Plastoquinone <=> 9,15,9'-tricis-zeta-Carotene + Plastoquinol (R09654, EC 1.3.5.5). Catalysed by 15-cis-phytoene desaturase: PU629_14850.
  all-trans-Phytofluene <=> all-trans-zeta-Carotene. all-trans-Phytofluene + Acceptor <=> all-trans-zeta-Carotene + Reduced acceptor (R04787, EC 1.3.5.5). Catalysed by 15-cis-phytoene desaturase: PU629_14850.
  trans-Anhydromevalonate 5-phosphate <=> Isopentenyl phosphate. trans-Anhydromevalonate 5-phosphate <=> Isopentenyl phosphate + CO2 (R12895, EC 4.1.1.126). Catalysed by flavin prenyltransferase: PU629_12790.
  CTP + D-Ribitol 5-phosphate <=> CDP-ribitol. CTP + D-Ribitol 5-phosphate <=> Diphosphate + CDP-ribitol (R02921, EC 2.7.7.40). Catalysed by D-ribitol-5-phosphate cytidylyltransferase: PU629_01920.
  5-Aminopentanoate <=> 5-Oxopentanoate. 5-Aminopentanoate + 2-Oxoglutarate <=> 5-Oxopentanoate + L-Glutamate (R02274, EC 2.6.1.48). Catalysed by 4-aminobutyrate aminotransferase / (S)-3-amino-2-methylpropionate transaminase / 5-aminovalerate transaminase: gabT.
  5-Oxopentanoate <=> Glutarate. 5-Oxopentanoate + NAD+ + H2O <=> Glutarate + NADH + H+ (R02401, EC 1.2.1.20). Catalysed by succinate-semialdehyde dehydrogenase / glutarate-semialdehyde dehydrogenase: PU629_13200, PU629_17795.
  Hydroxypyruvate <=> D-Glycerate. D-Glycerate + NAD+ <=> Hydroxypyruvate + NADH + H+ (R01388, EC 1.1.1.81). Catalysed by glyoxylate/hydroxypyruvate/2-ketogluconate reductase: PU629_17070.
  D-Glycerate <=> 2-Phospho-D-glycerate. D-Glycerate + ATP <=> 2-Phospho-D-glycerate + ADP (R08572, EC 2.7.1.165). Catalysed by glycerate 2-kinase: PU629_02290.
  2-Phosphoglycolate <=> Glycolate. 2-Phosphoglycolate + H2O <=> Glycolate + Orthophosphate (R01334, EC 3.1.3.18). Catalysed by phosphoglycolate phosphatase: PU629_03035, PU629_19030.
  Hydroxypyruvate <=> D-Glycerate. D-Glycerate + NADP+ <=> Hydroxypyruvate + NADPH + H+ (R01392, EC 1.1.1.79, 1.1.1.81). Catalysed by glyoxylate/hydroxypyruvate/2-ketogluconate reductase: PU629_17070.
  Uridine <=> alpha-D-Ribose 1-phosphate. Uridine + Orthophosphate <=> Uracil + alpha-D-Ribose 1-phosphate (R01876, EC 2.4.2.2). Catalysed by pyrimidine-nucleoside phosphorylase: PU629_14935.
  Guanosine <=> alpha-D-Ribose 1-phosphate. Guanosine + Orthophosphate <=> Guanine + alpha-D-Ribose 1-phosphate (R02147, EC 2.4.2.1). Catalysed by purine-nucleoside phosphorylase: deoD (PU629_18245); purine-nucleoside/S-methyl-5'-thioadenosine phosphorylase / adenosine deaminase: pgeF.
  4-Hydroxy-3-polyprenylbenzoate <=> 2-Polyprenylphenol. 2-Polyprenylphenol + CO2 <=> 4-Hydroxy-3-polyprenylbenzoate (R04985, EC 4.1.1.98). Catalysed by flavin prenyltransferase: PU629_12790.
  2-Methoxy-6-all-trans-polyprenyl-1,4-benzoquinol <=> 5-Methoxy-2-methyl-3-(all-trans-polyprenyl)benzene-1,4-diol. S-Adenosyl-L-methionine + 2-Methoxy-6-all-trans-polyprenyl-1,4-benzoquinol <=> S-Adenosyl-L-homocysteine + 5-Methoxy-2-methyl-3-(all-trans-polyprenyl)benzene-1,4-diol (R09737, EC 2.1.1.201). Catalysed by demethylmenaquinone methyltransferase / 2-methoxy-6-polyprenyl-1,4-benzoquinol methylase: PU629_14535.
  Xylitol <=> D-Xylulose. Xylitol + NAD+ <=> D-Xylulose + NADH + H+ (R01896, EC 1.1.1.14). Catalysed by L-iditol 2-dehydrogenase: PU629_03590.
  D-Xylulose <=> D-Xylulose 5-phosphate. ATP + D-Xylulose <=> ADP + D-Xylulose 5-phosphate (R01639, EC 2.7.1.17). Catalysed by xylulokinase: xylB (PU629_03020), xylB (PU629_14170).
  N-Succinyl-2-L-amino-6-oxoheptanedioate <=> N-Succinyl-LL-2,6-diaminoheptanedioate. N-Succinyl-LL-2,6-diaminoheptanedioate + 2-Oxoglutarate <=> N-Succinyl-2-L-amino-6-oxoheptanedioate + L-Glutamate (R04475, EC 2.6.1.17). Catalysed by acetylornithine/N-succinyldiaminopimelate aminotransferase: PU629_01530.
  Cob(II)yrinate a,c diamide <=> Adenosyl cobyrinate a,c diamide. 2 ATP + 2 Cob(II)yrinate a,c diamide + [Reduced NADPH---hemoprotein reductase] <=> 2 Triphosphate + 2 Adenosyl cobyrinate a,c diamide + [Oxidized NADPH---hemoprotein reductase] (R12184, EC 2.5.1.17). Catalysed by cob(I)alamin adenosyltransferase: PU629_19540.
  Phenylacetic acid <=> Phenylacetyl-CoA. ATP + Phenylacetic acid + CoA <=> AMP + Diphosphate + Phenylacetyl-CoA (R02539, EC 6.2.1.30). Catalysed by phenylacetate-CoA ligase: PU629_15205.
  (3S)-3-Hydroxyadipyl-CoA <=> 3-Oxoadipyl-CoA. (3S)-3-Hydroxyadipyl-CoA + NAD+ <=> 3-Oxoadipyl-CoA + NADH + H+ (R06941, EC 1.1.1.157). Catalysed by 3-hydroxybutyryl-CoA dehydrogenase: PU629_01620.
  3-Oxoadipyl-CoA <=> Succinyl-CoA. Succinyl-CoA + Acetyl-CoA <=> CoA + 3-Oxoadipyl-CoA (R00829, EC 2.3.1.16). Catalysed by acetyl-CoA acyltransferase: PU629_05140.
  D-Fructose 6-phosphate <=> D-Mannose 6-phosphate. D-Mannose 6-phosphate <=> D-Fructose 6-phosphate (R00772, EC 5.3.1.8). Catalysed by mannose-6-phosphate isomerase: manA (PU629_01985), manA (PU629_03140).
  Anthraniloyl-CoA <=> 2-Methylquinolin-4-ol. Anthraniloyl-CoA + 2 Malonyl-CoA <=> 2-Methylquinolin-4-ol + 3 CO2 + 3 CoA (R12049, EC 2.3.1.-). Catalysed by acyl carrier protein: acpP (PU629_11130), acpP (PU629_12460), acpP (PU629_15850), PU629_20595.
  Indoleglycerol phosphate <=> Indole. Indoleglycerol phosphate <=> Indole + D-Glyceraldehyde 3-phosphate (R02340, EC 4.2.1.20). Catalysed by tryptophan synthase alpha chain: trpA; tryptophan synthase beta chain: trpB.
  2,3,4,5-Tetrahydrodipicolinate <=> LL-2,6-Diaminoheptanedioate. LL-2,6-Diaminoheptanedioate + 2-Oxoglutarate <=> 2,3,4,5-Tetrahydrodipicolinate + L-Glutamate + H2O (R07613, EC 2.6.1.83). Catalysed by LL-diaminopimelate aminotransferase: PU629_16845, PU629_19070.
  Acetate <=> Acetyl-CoA. ATP + Acetate + CoA <=> AMP + Diphosphate + Acetyl-CoA (R00235, EC 6.2.1.1). Catalysed by acetyl-CoA synthetase: acs (PU629_05120), PU629_05800.
  5,10-Methylenetetrahydrofolate <=> 5-Methyltetrahydrofolate. 5-Methyltetrahydrofolate + NAD+ <=> 5,10-Methylenetetrahydrofolate + NADH + H+ (R07168, EC 1.5.1.54). Catalysed by methionine synthase / methylenetetrahydrofolate reductase (NADH): PU629_08535.
  2-Oxo-3-hydroxy-4-phosphobutanoate <=> O-Phospho-4-hydroxy-L-threonine. O-Phospho-4-hydroxy-L-threonine + 2-Oxoglutarate <=> 2-Oxo-3-hydroxy-4-phosphobutanoate + L-Glutamate (R05085, EC 2.6.1.52). Catalysed by phosphoserine aminotransferase: serC.
  D-Galactonate <=> 2-Dehydro-3-deoxy-D-galactonate. D-Galactonate <=> 2-Dehydro-3-deoxy-D-galactonate + H2O (R03033, EC 4.2.1.6). Catalysed by galactonate dehydratase: PU629_02305, dgoD (PU629_02820).
  Adenosine <=> Inosine. Adenosine + H2O <=> Inosine + Ammonia (R01560, EC 3.5.4.4). Catalysed by purine-nucleoside/S-methyl-5'-thioadenosine phosphorylase / adenosine deaminase: pgeF.
  Inosine <=> Hypoxanthine. Inosine + Orthophosphate <=> Hypoxanthine + alpha-D-Ribose 1-phosphate (R01863, EC 2.4.2.1). Catalysed by purine-nucleoside phosphorylase: deoD; purine-nucleoside/S-methyl-5'-thioadenosine phosphorylase / adenosine deaminase: pgeF.
  Hypoxanthine <=> Xanthine. Hypoxanthine + NAD+ + H2O <=> Xanthine + NADH + H+ (R01768, EC 1.17.1.4). Catalysed by xanthine dehydrogenase molybdenum-binding subunit: PU629_10850, pucD, PU629_10860, PU629_10865.
  Thiamin monophosphate <=> Thiamine. Thiamin monophosphate + H2O <=> Thiamine + Orthophosphate (R02135, EC 3.1.3.100). Catalysed by ribosome biogenesis GTPase / thiamine phosphate phosphatase: rsgA (PU629_01265), rsgA (PU629_15920).
  Thiamine <=> Thiamin diphosphate. ATP + Thiamine <=> AMP + Thiamin diphosphate (R00619, EC 2.7.6.2). Catalysed by thiamine pyrophosphokinase: PU629_15910.
  UDP-N-acetyl-alpha-D-glucosamine <=> UDP-2-acetamido-4-dehydro-2,6-dideoxyglucose. UDP-N-acetyl-alpha-D-glucosamine <=> UDP-2-acetamido-4-dehydro-2,6-dideoxyglucose + H2O (R10266, EC 4.2.1.135). Catalysed by UDP-N-acetylglucosamine 4,6-dehydratase: PU629_15340.
  2-trans,6-trans-Farnesal <=> Farnesoic acid. 2-trans,6-trans-Farnesal + NAD+ + H2O <=> Farnesoic acid + NADH + H+ (R08146, EC 1.2.1.3). Catalysed by aldehyde dehydrogenase (NAD+): PU629_00945, PU629_01960.
  3-Ureidopropionate <=> beta-Alanine. 3-Ureidopropionate + H2O <=> beta-Alanine + CO2 + Ammonia (R00905, EC 3.5.1.6). Catalysed by beta-ureidopropionase / N-carbamoyl-L-amino-acid hydrolase: PU629_16965.
  (R)-3-Ureidoisobutyrate <=> (R)-3-Amino-2-methylpropanoate. (R)-3-Ureidoisobutyrate + H2O <=> (R)-3-Amino-2-methylpropanoate + CO2 + Ammonia (R04666, EC 3.5.1.6). Catalysed by beta-ureidopropionase / N-carbamoyl-L-amino-acid hydrolase: PU629_16965.
  L-Threonine <=> 2-Oxobutanoate. L-Threonine <=> 2-Oxobutanoate + Ammonia (R00996, EC 4.3.1.19). Catalysed by threonine dehydratase: ilvA.
  7,8-Dihydroneopterin 3'-triphosphate <=> 6-Pyruvoyltetrahydropterin. 7,8-Dihydroneopterin 3'-triphosphate <=> 6-Pyruvoyltetrahydropterin + Triphosphate (R04286, EC 4.2.3.12). Catalysed by 6-pyruvoyltetrahydropterin/6-carboxytetrahydropterin synthase: queD, PU629_20615.
  Ammonia <=> L-Glutamine. ATP + L-Glutamate + Ammonia <=> ADP + Orthophosphate + L-Glutamine (R00253, EC 6.3.1.2). Catalysed by glutamine synthetase: PU629_10130, glnA (PU629_15410).
  (2R)-O-Phospho-3-sulfolactate <=> (2R)-3-Sulfolactate. (2R)-O-Phospho-3-sulfolactate + H2O <=> (2R)-3-Sulfolactate + Orthophosphate (R05789, EC 3.1.3.71). Catalysed by 2-phosphosulfolactate phosphatase: PU629_18650.
  L-Arginine <=> L-Ornithine + Urea. L-Arginine + H2O <=> L-Ornithine + Urea (R00551, EC 3.5.3.1). Catalysed by arginase: rocF (PU629_21430).
  Propanoyl-CoA <=> Propenoyl-CoA. Electron-transferring flavoprotein + Propanoyl-CoA <=> Reduced electron-transferring flavoprotein + Propenoyl-CoA (R04432, EC 1.3.8.1). Catalysed by butyryl-CoA dehydrogenase: PU629_01630.
  3-Oxopropanoate <=> Acetyl-CoA. 3-Oxopropanoate + CoA + NAD+ <=> Acetyl-CoA + CO2 + NADH + H+ (R00705, EC 1.2.1.18, 1.2.1.27). Catalysed by malonate-semialdehyde dehydrogenase (acetylating) / methylmalonate-semialdehyde dehydrogenase: PU629_11190.
